Oxidative Phosphorylation in Bifidobacterium longum
Subsystem of Bifidobacterium longum longum CCUG 52486 (cgj-tang/MAMBO_MCMC_run), a genome-scale metabolic model of Bifidobacterium longum. It holds 7 reactions and 6 genes.
The model file names no subsystems; reactions are grouped by the subsystem or pathway that their identifiers have in BiGG, VMH, KEGG or MetaCyc, so a group may be only a fragment of its pathway.

reaction | equation | compartment | EC | gene rule | PMID
calcium transport via ABC system | ATP [cytosol] + calcium(2+) [extracellular] + H2O [cytosol] -> ADP [cytosol] + calcium(2+) [cytosol] + H+ [cytosol] + phosphate [cytosol] | several | 3.6.3, 3.6.3.8 | - | -
L-Lactate dehydrogenase (ubiquinone) | (S)-lactate + Ubiquinone-8 -> pyruvate + Ubiquinol-8 | cytosol | 1.1.2.3 | 0000000.0.peg.1352 [g281] or 0000000.0.peg.1584 [g282] | -
L-Lactate dehydrogenase (menaquinone) | (S)-lactate + Menaquinone 8 -> Menaquinol 8 + pyruvate | cytosol | 1.1.2.3 | 0000000.0.peg.1352 [g281] or 0000000.0.peg.1584 [g282] | -
succinate dehyrdogenase | FADH2 + Ubiquinone-8 <-> FAD + Ubiquinol-8 | cytosol | 1.3.99.1 | 0000000.0.peg.1014 [g190] and 0000000.0.peg.1015 [g191] | -
NAD(P) transhydrogenase | 2 H+ [extracellular] + NADH [cytosol] + NADP+ [cytosol] -> 2 H+ [cytosol] + NAD+ [cytosol] + NADPH [cytosol] | several | 1.6.1.1 | 0000000.0.peg.1107 [g407] and 0000000.0.peg.1108 [g408] | -
fumarate reductase | Fumarate + Ubiquinol-8 -> Ubiquinone-8 + Succinate | cytosol | 1.3.99.1 | - | -
succinate dehydrogenase (irreversible) | Ubiquinone-8 + Succinate -> Fumarate + Ubiquinol-8 | cytosol | 1.3.5.2 | 0000000.0.peg.1014 [g190] and 0000000.0.peg.1015 [g191] | -

Genes: 0000000.0.peg.1352, 0000000.0.peg.1584, 0000000.0.peg.1014, 0000000.0.peg.1015, 0000000.0.peg.1107, 0000000.0.peg.1108